guanosine deoxyribonucleotides de novo biosynthesis II in an organism or community that the file does not name
Subsystem of LF82 (PaulineGHG/aucomana), a genome-scale metabolic model of an organism or community that the file does not name. It holds 4 reactions and 7 genes.

1. ribonucleoside-diphosphate reductase 2
   GDP + a reduced thioredoxin → dGDP + an oxidized thioredoxin + H2O  (cytosol)
   Genes: (LF82_1515) or (LF82_1511) or (LF82_1514) or (LF82_1512) or (LF82_2046)

2. Nucleoside diphosphate kinase
   dGDP + ATP → dGTP + ADP  (cytosol)
   Genes: LF82_1474

3. Anaerobic ribonucleoside-triphosphate reductase
   formate + GTP + H+ → dGTP + CO2 + H2O  (cytosol)
   Genes: LF82_1513

4. RXN0-748
   GDP + a reduced NrdH glutaredoxin-like protein → dGDP + an oxidized NrdH glutaredoxin-like protein + H2O  (cytosol)
   Genes: (LF82_1515) or (LF82_1512) or (LF82_1514) or (LF82_1511) or (LF82_2046)